reductive TCA cycle II in Intestinibacter bartlettii DSM 16795
Subsystem of Generated by homology with MetaCyc database (JunGeng/Microbiota-D3), a genome-scale metabolic model of Intestinibacter bartlettii DSM 16795. It holds 3 reactions and 4 genes.

1. fumarase;fumarate hydratase;fumarase C;fumarase A;fumarase B, EC 4.2.1.2
   (S)-malate ⇌ fumarate + H2O  (system)
   Genes: NQ514_RS12020 [WP_007286156.1]
   Rhea 12463; KEGG R01082

2. 2-oxoglutarate synthase;2-oxoglutarate:acceptor oxidoreductase;2-oxoglutarate:ferredoxin oxidoreductase, EC 1.2.7.3
   2-oxoglutarate + CoA + 2 Oxidized-ferredoxins ⇌ CO2 + H+ + 2 Reduced-ferredoxins + succinyl-CoA  (system)
   Genes: NQ514_RS12735 [WP_007286290.1] or vorB [WP_007286291.1]
   Rhea 17300; KEGG R01197

3. pyruvate synthase;pyruvate:ferredoxin oxidoreductase;pyruvate ferredoxin oxidoreductase;pyruvate-ferredoxin oxidoreductase, EC 1.2.7.1
   CoA + 2 Oxidized-ferredoxins + pyruvate ⇌ acetyl-CoA + CO2 + H+ + 2 Reduced-ferredoxins  (system)
   Genes: nifJ [WP_007287925.1]
   Rhea 12768; KEGG R01196